Biosynthesis of secondary metabolites - Echinicola strongylocentroti (part 2 of 3)
KEGG pathway est01110
Organism: Echinicola strongylocentroti (Prokaryotes > Bacteria > Bacteroidota > Echinicola)
The steps and any description are KEGG's general ones. This genome's genes are matched to them by orthology.

Siroheme biosynthesis, glutamyl-tRNA => siroheme (module M00846, partly present)
3. 5-Aminolevulinate <=> Porphobilinogen. Reaction R00036 (DN752_09240), as in step 4 of module M00121.
4. Porphobilinogen <=> Hydroxymethylbilane. Reaction R00084 (DN752_14695), as in step 5 of module M00121.
5. Hydroxymethylbilane <=> Uroporphyrinogen III. Reaction R03165 (DN752_09480), as in step 6 of module M00121.
6. Uroporphyrinogen III <=> Precorrin 2. 2 S-Adenosyl-L-methionine + Uroporphyrinogen III <=> 2 S-Adenosyl-L-homocysteine + Precorrin 2 (R03194, EC 2.1.1.107). Catalysed by uroporphyrin-III C-methyltransferase: cobA (DN752_10715), cobA (DN752_15490).
7. Precorrin 2 <=> Sirohydrochlorin. Precorrin 2 + NAD+ <=> Sirohydrochlorin + NADH + H+ (R03947, EC 1.3.1.76). Catalysed by precorrin-2 dehydrogenase: DN752_10720.
8. Sirohydrochlorin <=> Siroheme. Reaction R02864. No gene is listed for this step.

Shikimate pathway, phosphoenolpyruvate + erythrose-4P => chorismate (module M00022, partly present)
1. Phosphoenolpyruvate + D-Erythrose 4-phosphate <=> 2-Dehydro-3-deoxy-D-arabino-heptonate 7-phosphate. Phosphoenolpyruvate + D-Erythrose 4-phosphate + H2O <=> 2-Dehydro-3-deoxy-D-arabino-heptonate 7-phosphate + Orthophosphate (R01826, EC 2.5.1.54). Catalysed by 3-deoxy-7-phosphoheptulonate synthase: aroF (DN752_18580).
2. 2-Dehydro-3-deoxy-D-arabino-heptonate 7-phosphate <=> 3-Dehydroquinate. 2-Dehydro-3-deoxy-D-arabino-heptonate 7-phosphate <=> 3-Dehydroquinate + Orthophosphate (R03083, EC 4.2.3.4). Catalysed by 3-dehydroquinate synthase: aroB (DN752_07155).
3. 3-Dehydroquinate <=> 3-Dehydroshikimate. 3-Dehydroquinate <=> 3-Dehydroshikimate + H2O (R03084, EC 4.2.1.10). Catalysed by 3-dehydroquinate dehydratase II: aroQ (DN752_15010).
4. 3-Dehydroshikimate <=> Shikimate. Reaction R02413. No gene is listed for this step.
5. Shikimate <=> Shikimate 3-phosphate. ATP + Shikimate <=> ADP + Shikimate 3-phosphate (R02412, EC 2.7.1.71). Catalysed by shikimate kinase: DN752_07240.
6. Shikimate 3-phosphate <=> 5-O-(1-Carboxyvinyl)-3-phosphoshikimate. Phosphoenolpyruvate + Shikimate 3-phosphate <=> Orthophosphate + 5-O-(1-Carboxyvinyl)-3-phosphoshikimate (R03460, EC 2.5.1.19). Catalysed by 3-phosphoshikimate 1-carboxyvinyltransferase: DN752_07160.
7. 5-O-(1-Carboxyvinyl)-3-phosphoshikimate <=> Chorismate. 5-O-(1-Carboxyvinyl)-3-phosphoshikimate <=> Chorismate + Orthophosphate (R01714, EC 4.2.3.5). Catalysed by chorismate synthase: DN752_13550.

Glyoxylate cycle (module M00012, partly present)
1. Acetyl-CoA + Oxaloacetate <=> Citrate. Citrate + CoA <=> Acetyl-CoA + H2O + Oxaloacetate (R00351, EC 2.3.3.1). Catalysed by citrate synthase: gltA (DN752_22085).
2. Citrate <=> cis-Aconitate. Citrate <=> cis-Aconitate + H2O (R01325, EC 4.2.1.3). Catalysed by aconitate hydratase A / 2-methylisocitrate dehydratase: acnA (DN752_03890), DN752_18675.
3. cis-Aconitate <=> Isocitrate. Isocitrate <=> cis-Aconitate + H2O (R01900, EC 4.2.1.3). Catalysed by aconitate hydratase A / 2-methylisocitrate dehydratase: acnA, DN752_18675.
4. Isocitrate <=> Glyoxylate. Reaction R00479. No gene is listed for this step.
5. Acetyl-CoA + Glyoxylate => (S)-Malate. Reaction R00472 or R00473 then R10612. No gene is listed for this step.
6. (S)-Malate <=> Oxaloacetate. (S)-Malate + NAD+ <=> Oxaloacetate + NADH + H+ (R00342, EC 1.1.1.37). Catalysed by malate dehydrogenase: mdh (DN752_16025).

Ornithine-ammonia cycle (module M00978, partly present)
1. Ammonia <=> L-Glutamine. ATP + L-Glutamate + Ammonia <=> ADP + Orthophosphate + L-Glutamine (R00253, EC 6.3.1.2). Catalysed by glutamine synthetase: DN752_17420.
2. L-Glutamine <=> Carbamoyl phosphate. 2 ATP + L-Glutamine + HCO3- + H2O <=> 2 ADP + Orthophosphate + L-Glutamate + Carbamoyl phosphate (R00575, EC 6.3.5.5). Catalysed by carbamoyl-phosphate synthase large subunit: DN752_10180; carbamoyl-phosphate synthase small subunit: DN752_07670.
3. Carbamoyl phosphate <=> L-Citrulline. Reaction R01398. No gene is listed for this step.
4. L-Citrulline <=> N-(L-Arginino)succinate. ATP + L-Citrulline + L-Aspartate <=> AMP + Diphosphate + N-(L-Arginino)succinate (R01954, EC 6.3.4.5). Catalysed by argininosuccinate synthase: argG (DN752_02580).
5. N-(L-Arginino)succinate <=> L-Arginine. N-(L-Arginino)succinate <=> Fumarate + L-Arginine (R01086, EC 4.3.2.1). Catalysed by argininosuccinate lyase: argH (DN752_02610).
6. L-Arginine <=> CO2 + Ammonia. Reaction R13308. No gene is listed for this step.

Phenylalanine biosynthesis, chorismate => phenylpyruvate => phenylalanine (module M00024, partly present)
1. Chorismate <=> Prephenate (R01715, EC 5.4.99.5). Catalysed by chorismate mutase: DN752_07150.
2. Prephenate <=> Phenylpyruvate. Prephenate <=> Phenylpyruvate + H2O + CO2 (R01373, EC 4.2.1.51). Catalysed by prephenate dehydratase: DN752_07165.
3. Phenylpyruvate <=> L-Phenylalanine. L-Phenylalanine + 2-Oxoglutarate <=> Phenylpyruvate + L-Glutamate (R00694, EC 2.6.1.1, 2.6.1.9). Catalysed by aspartate aminotransferase: DN752_09715; histidinol-phosphate aminotransferase: hisC, DN752_20620.

C10-C20 isoprenoid biosynthesis, bacteria (module M00364, partly present)
1. Dimethylallyl diphosphate + Isopentenyl diphosphate <=> Geranyl diphosphate. Dimethylallyl diphosphate + Isopentenyl diphosphate <=> Diphosphate + Geranyl diphosphate (R01658, EC 2.5.1.1). Catalysed by geranylgeranyl diphosphate synthase, type II: DN752_09670.
2. Geranyl diphosphate + Isopentenyl diphosphate <=> trans,trans-Farnesyl diphosphate. Geranyl diphosphate + Isopentenyl diphosphate <=> Diphosphate + trans,trans-Farnesyl diphosphate (R02003, EC 2.5.1.10). Catalysed by geranylgeranyl diphosphate synthase, type II: DN752_09670.
3. trans,trans-Farnesyl diphosphate + Isopentenyl diphosphate <=> Geranylgeranyl diphosphate. trans,trans-Farnesyl diphosphate + Isopentenyl diphosphate <=> Diphosphate + Geranylgeranyl diphosphate (R02061, EC 2.5.1.29). Catalysed by geranylgeranyl diphosphate synthase, type II: DN752_09670.

Zeaxanthin biosynthesis, lycopene => beta-carotene => zeaxanthin (module M01045, partly present)
1. Lycopene <=> gamma-Carotene. Reaction R05341. No gene is listed for this step.
2. gamma-Carotene <=> beta-Carotene. Reaction R03824. No gene is listed for this step.
3. beta-Carotene <=> beta-Cryptoxanthin. beta-Carotene + 2 Reduced ferredoxin + H+ + Oxygen <=> beta-Cryptoxanthin + 2 Oxidized ferredoxin + H2O (R07558, EC 1.14.15.24). Catalysed by beta-carotene 3-hydroxylase: DN752_12530.
4. beta-Cryptoxanthin <=> Zeaxanthin. beta-Cryptoxanthin + 2 Reduced ferredoxin + H+ + Oxygen <=> Zeaxanthin + 2 Oxidized ferredoxin + H2O (R07559, EC 1.14.15.24). Catalysed by beta-carotene 3-hydroxylase: DN752_12530.

Further reactions
- 3-Oxo-OPC8-CoA <=> OPC6-CoA. OPC6-CoA + Acetyl-CoA <=> CoA + 3-Oxo-OPC8-CoA (R07891, EC 2.3.1.16). Catalysed by acetyl-CoA acyltransferase: DN752_11835.
- 3-Oxo-OPC6-CoA <=> OPC4-CoA. OPC4-CoA + Acetyl-CoA <=> CoA + 3-Oxo-OPC6-CoA (R07895, EC 2.3.1.16). Catalysed by acetyl-CoA acyltransferase: DN752_11835.
- 3-Oxo-OPC4-CoA <=> (+)-7-Isojasmonic acid CoA. (+)-7-Isojasmonic acid CoA + Acetyl-CoA <=> CoA + 3-Oxo-OPC4-CoA (R07899, EC 2.3.1.16). Catalysed by acetyl-CoA acyltransferase: DN752_11835.
- Acetyl-CoA <=> Acetoacetyl-CoA. 2 Acetyl-CoA <=> CoA + Acetoacetyl-CoA (R00238, EC 2.3.1.16, 2.3.1.9). Catalysed by acetyl-CoA C-acetyltransferase: DN752_01875; acetyl-CoA acyltransferase: DN752_11835.
- Hydrogen peroxide <=> Oxygen. 2 Hydrogen peroxide <=> Oxygen + 2 H2O (R00009, EC 1.11.1.6). Catalysed by catalase: katE (DN752_18820).
- Glycine <=> L-Serine. 5,10-Methylenetetrahydrofolate + Glycine + H2O <=> Tetrahydrofolate + L-Serine (R00945, EC 2.1.2.1). Catalysed by glycine hydroxymethyltransferase: glyA (DN752_11965).
- Hydroxypyruvate <=> D-Glycerate. D-Glycerate + NAD+ <=> Hydroxypyruvate + NADH + H+ (R01388, EC 1.1.1.81). Catalysed by glyoxylate/hydroxypyruvate reductase: DN752_00950.
- Hydroxypyruvate <=> D-Glycerate. D-Glycerate + NADP+ <=> Hydroxypyruvate + NADPH + H+ (R01392, EC 1.1.1.79, 1.1.1.81). Catalysed by glyoxylate/hydroxypyruvate reductase: DN752_00950.
- Glycine <=> Ammonia. Glycine + Tetrahydrofolate + NAD+ <=> 5,10-Methylenetetrahydrofolate + Ammonia + CO2 + NADH + H+ (R01221, EC 1.4.1.27). Catalysed by glycine cleavage system P protein (glycine dehydrogenase): gcvP (DN752_10065); dihydrolipoyl dehydrogenase: lpdA (DN752_06195), lpdA (DN752_10200); glycine cleavage system T protein (aminomethyltransferase): gcvT (DN752_07015); glycine cleavage system H protein: gcvH (DN752_04105).
- 2-Methoxy-6-all-trans-polyprenyl-1,4-benzoquinol <=> 5-Methoxy-2-methyl-3-(all-trans-polyprenyl)benzene-1,4-diol. S-Adenosyl-L-methionine + 2-Methoxy-6-all-trans-polyprenyl-1,4-benzoquinol <=> S-Adenosyl-L-homocysteine + 5-Methoxy-2-methyl-3-(all-trans-polyprenyl)benzene-1,4-diol (R09737, EC 2.1.1.201). Catalysed by demethylmenaquinone methyltransferase / 2-methoxy-6-polyprenyl-1,4-benzoquinol methylase: DN752_15105.
- D-Fructose 6-phosphate <=> D-Mannose 6-phosphate. D-Mannose 6-phosphate <=> D-Fructose 6-phosphate (R00772, EC 5.3.1.8). Catalysed by mannose-6-phosphate isomerase: DN752_03020.
- D-Mannose 6-phosphate <=> D-Mannose 1-phosphate (R01818, EC 5.4.2.8). Catalysed by phosphomannomutase: glmM (DN752_12955).
- D-Mannose 1-phosphate <=> GDP-mannose. GTP + D-Mannose 1-phosphate <=> Diphosphate + GDP-mannose (R00885, EC 2.7.7.13). Catalysed by mannose-1-phosphate guanylyltransferase: DN752_02320, DN752_05660, DN752_07360.
- L-Galactose <=> L-Galactono-1,4-lactone. L-Galactose + NAD+ <=> L-Galactono-1,4-lactone + NADH + H+ (R07675, EC 1.1.1.122). Catalysed by D-threo-aldose 1-dehydrogenase: DN752_08915.
- Anthraniloyl-CoA <=> 2-Methylquinolin-4-ol. Anthraniloyl-CoA + 2 Malonyl-CoA <=> 2-Methylquinolin-4-ol + 3 CO2 + 3 CoA (R12049, EC 2.3.1.-). Catalysed by acyl carrier protein: DN752_17195.
- Indoleglycerol phosphate <=> Indole. Indoleglycerol phosphate <=> Indole + D-Glyceraldehyde 3-phosphate (R02340, EC 4.2.1.20). Catalysed by tryptophan synthase alpha chain: DN752_18575; tryptophan synthase beta chain: trpB.
- L-Methionine <=> S-Adenosyl-L-methionine. Orthophosphate + Diphosphate + S-Adenosyl-L-methionine <=> ATP + L-Methionine + H2O (R00177, EC 2.5.1.6). Catalysed by S-adenosylmethionine synthetase: DN752_09805.
- L-Tryptophan <=> Tryptamine. L-Tryptophan <=> Tryptamine + CO2 (R00685, EC 4.1.1.105, 4.1.1.28). Catalysed by aromatic-L-amino-acid/L-tryptophan decarboxylase: DN752_11695.
- ADP-glucose <=> Amylose. ADP-glucose + Amylose <=> ADP + Amylose (R02421, EC 2.4.1.21). Catalysed by starch synthase: DN752_13585.
- L-Serine <=> O-Acetyl-L-serine. L-Serine + Acetyl-CoA <=> O-Acetyl-L-serine + CoA (R00586, EC 2.3.1.30). Catalysed by serine O-acetyltransferase: DN752_07650, DN752_21525.
- alpha-Carotene <=> Zeinoxanthin. alpha-Carotene + 2 Reduced ferredoxin + H+ + Oxygen <=> Zeinoxanthin + 2 Oxidized ferredoxin + H2O (R07530, EC 1.14.15.24). Catalysed by beta-carotene 3-hydroxylase: DN752_12530.
- L-Ornithine <=> D-Ornithine (R00672, EC 5.1.1.12). Catalysed by ornithine racemase: DN752_20340.
- L-Arogenate <=> L-Phenylalanine. L-Arogenate <=> L-Phenylalanine + H2O + CO2 (R00691, EC 4.2.1.51). Catalysed by prephenate dehydratase: DN752_07165.
- L-Histidine => Hercynine. L-Histidine + 3 S-Adenosyl-L-methionine + H+ <=> Hercynine + 3 S-Adenosyl-L-homocysteine (R01169, EC 2.1.1.44). Catalysed by L-histidine Nalpha-methyltransferase: egtD (DN752_21610).
- trans,trans-Farnesyl diphosphate <=> di-trans,poly-cis-Undecaprenyl diphosphate. trans,trans-Farnesyl diphosphate + 8 Isopentenyl diphosphate <=> di-trans,poly-cis-Undecaprenyl diphosphate + 8 Diphosphate (R06447, EC 2.5.1.31). Catalysed by undecaprenyl diphosphate synthase: DN752_09605.
- trans,trans-Farnesyl diphosphate <=> all-trans-Octaprenyl diphosphate. trans,trans-Farnesyl diphosphate + 5 Isopentenyl diphosphate <=> all-trans-Octaprenyl diphosphate + 5 Diphosphate (R09248, EC 2.5.1.90). Catalysed by octaprenyl-diphosphate synthase: DN752_08115.
- S-Farnesyl protein <=> Protein C-terminal S-farnesyl-L-cysteine. S-Farnesyl protein + H2O <=> Protein C-terminal S-farnesyl-L-cysteine + Peptide (R09845, EC 3.4.24.84). Catalysed by STE24 endopeptidase: DN752_08180.
- Acyl-carrier protein + Malonyl-CoA <=> Malonyl-[acyl-carrier protein]. Malonyl-CoA + Acyl-carrier protein <=> CoA + Malonyl-[acyl-carrier protein] (R01626, EC 2.3.1.39). Catalysed by [acyl-carrier-protein] S-malonyltransferase: fabD (DN752_20300).
- Acetyl-CoA <=> Malonyl-CoA. ATP + Acetyl-CoA + HCO3- <=> ADP + Orthophosphate + Malonyl-CoA (R00742, EC 6.4.1.2). Catalysed by acetyl-CoA carboxylase, biotin carboxylase subunit: accC (DN752_07515); acetyl-CoA carboxylase carboxyl transferase subunit alpha: DN752_01550; acetyl-CoA carboxylase carboxyl transferase subunit beta: DN752_10155; acetyl-CoA carboxylase biotin carboxyl carrier protein: accB (DN752_07510).
- Acetaldehyde <=> Acetate. Acetaldehyde + NAD+ + H2O <=> Acetate + NADH + H+ (R00710, EC 1.2.1.3). Catalysed by aldehyde dehydrogenase (NAD+): DN752_13460.
- Acetate <=> Acetyl-CoA. ATP + Acetate + CoA <=> AMP + Diphosphate + Acetyl-CoA (R00235, EC 6.2.1.1). Catalysed by acetyl-CoA synthetase: acs (DN752_12450).
- Propanoyl-CoA + Acetyl-CoA <=> 2-Methylacetoacetyl-CoA. Propanoyl-CoA + Acetyl-CoA <=> CoA + 2-Methylacetoacetyl-CoA (R00927, EC 2.3.1.16). Catalysed by acetyl-CoA acyltransferase: DN752_11835.
- cis-beta-D-Glucosyl-2-hydroxycinnamate <=> cis-2-Hydroxycinnamate. cis-beta-D-Glucosyl-2-hydroxycinnamate + H2O <=> cis-2-Hydroxycinnamate + D-Glucose (R04998, EC 3.2.1.21). Catalysed by beta-glucosidase: DN752_18040, DN752_18470, DN752_23390, DN752_23415.
- Acetaldehyde <=> Acetate. Acetaldehyde + NADP+ + H2O <=> Acetate + NADPH + H+ (R00711, EC 1.2.1.-). Catalysed by aldehyde dehydrogenase: DN752_08745.
- Malonyl-CoA <=> Dodecanoyl-[acyl-carrier protein]. Malonyl-CoA + Acetyl-CoA <=> Dodecanoyl-[acyl-carrier protein] (R11671). Catalysed by 3-oxoacyl-[acyl-carrier protein] reductase: DN752_00815, DN752_05675, fabG (DN752_06200); enoyl-[acyl-carrier protein] reductase I: DN752_15975; [acyl-carrier-protein] S-malonyltransferase: fabD.
- L-Aspartate <=> Oxaloacetate. L-Aspartate + 2-Oxoglutarate <=> Oxaloacetate + L-Glutamate (R00355, EC 2.6.1.1). Catalysed by aspartate aminotransferase: DN752_09715.
- Oxaloacetate <=> Phosphoenolpyruvate. ATP + Oxaloacetate <=> ADP + Phosphoenolpyruvate + CO2 (R00341, EC 4.1.1.49). Catalysed by phosphoenolpyruvate carboxykinase (ATP): pckA (DN752_21500).
- Pyruvate <=> Phosphoenolpyruvate. ATP + Pyruvate <=> ADP + Phosphoenolpyruvate (R00200, EC 2.7.1.40). Catalysed by pyruvate kinase: pyk (DN752_17205).
- Pyruvate <=> Acetyl-CoA. Pyruvate + CoA + NAD+ <=> Acetyl-CoA + CO2 + NADH + H+ (R00209, EC 1.2.1.104). Catalysed by pyruvate dehydrogenase E1 component subunit alpha: pdhA (DN752_12710); pyruvate dehydrogenase E1 component subunit beta: DN752_02440; dihydrolipoyl dehydrogenase: lpdA; pyruvate dehydrogenase E2 component (dihydrolipoyllysine-residue acetyltransferase): DN752_02915.
- Sinapyl alcohol <=> Syringyl lignin (R03919, EC 1.11.1.21). Catalysed by catalase-peroxidase: katG (DN752_00780), katG (DN752_12255).
- 3,4-Dihydroxy-L-phenylalanine <=> Dopamine. 3,4-Dihydroxy-L-phenylalanine <=> Dopamine + CO2 (R02080, EC 4.1.1.28). Catalysed by aromatic-L-amino-acid/L-tryptophan decarboxylase: DN752_11695.
- L-Tyrosine <=> 3-(4-Hydroxyphenyl)pyruvate. L-Tyrosine + 2-Oxoglutarate <=> 3-(4-Hydroxyphenyl)pyruvate + L-Glutamate (R00734, EC 2.6.1.1, 2.6.1.9). Catalysed by aspartate aminotransferase: DN752_09715; histidinol-phosphate aminotransferase: hisC, DN752_20620.
- L-Tyrosine <=> Tyramine. L-Tyrosine <=> Tyramine + CO2 (R00736, EC 4.1.1.25, 4.1.1.28). Catalysed by aromatic-L-amino-acid/L-tryptophan decarboxylase: DN752_11695; tyrosine decarboxylase / aspartate 1-decarboxylase: DN752_12380.
- Coniferyl alcohol <=> Guaiacyl lignin (R02596, EC 1.11.1.21). Catalysed by catalase-peroxidase: katG.
- 4-Coumaryl alcohol <=> p-Hydroxyphenyl lignin (R04007, EC 1.11.1.21). Catalysed by catalase-peroxidase: katG.
- Dimethylallyl diphosphate <=> tRNA containing 6-isopentenyladenosine. Dimethylallyl diphosphate + tRNA adenine <=> Diphosphate + tRNA containing 6-isopentenyladenosine (R01122, EC 2.5.1.75). Catalysed by tRNA dimethylallyltransferase: DN752_17235.
- Dimethylallyl diphosphate <=> 1-Hydroxy-2-methyl-2-butenyl 4-diphosphate. Dimethylallyl diphosphate + 2 Oxidized ferredoxin + H2O <=> 1-Hydroxy-2-methyl-2-butenyl 4-diphosphate + 2 Reduced ferredoxin + 2 H+ (R08210, EC 1.17.7.4). Catalysed by 4-hydroxy-3-methylbut-2-en-1-yl diphosphate reductase: DN752_10560, DN752_15730.
- Menaquinone <=> Menaquinol. Menaquinone + H+ + NADH <=> Menaquinol + NAD+ (R02964, EC 1.6.5.2). Catalysed by NAD(P)H dehydrogenase (quinone): DN752_04175, DN752_10050.
- Phylloquinol <=> Phylloquinone. Phylloquinone + NADH + H+ <=> Phylloquinol + NAD+ (R03816, EC 1.6.5.2). Catalysed by NAD(P)H dehydrogenase (quinone): DN752_04175, DN752_10050.
- L-Valine <=> 3-Methyl-2-oxobutanoic acid. L-Valine + Pyruvate <=> 3-Methyl-2-oxobutanoic acid + L-Alanine (R01215, EC 2.6.1.66). Catalysed by alanine-synthesizing transaminase: DN752_06710.
- L-Valine <=> 3-Methyl-2-oxobutanoic acid. L-Valine + H2O + NAD+ <=> 3-Methyl-2-oxobutanoic acid + Ammonia + NADH + H+ (R01434, EC 1.4.1.9). Catalysed by leucine dehydrogenase: DN752_14755.
- L-Isoleucine <=> (S)-3-Methyl-2-oxopentanoic acid. L-Isoleucine + NAD+ + H2O <=> (S)-3-Methyl-2-oxopentanoic acid + Ammonia + NADH + H+ (R02196, EC 1.4.1.9). Catalysed by leucine dehydrogenase: DN752_14755.
- 2-Oxoglutarate <=> Succinyl-CoA. 2-Oxoglutarate + CoA + NAD+ <=> Succinyl-CoA + CO2 + NADH + H+ (R08549, EC 1.2.1.105). Catalysed by 2-oxoglutarate dehydrogenase E1 component: DN752_10215; dihydrolipoyl dehydrogenase: lpdA; 2-oxoglutarate dehydrogenase E2 component (dihydrolipoamide succinyltransferase): DN752_10210, DN752_18215.
- L-Glutamate <=> 2-Oxoglutarate. 2 L-Glutamate + NADP+ <=> L-Glutamine + 2-Oxoglutarate + NADPH + H+ (R00114, EC 1.4.1.13). Catalysed by glutamate synthase (NADPH) large chain: DN752_12580; glutamate synthase (NADPH) small chain: gltD (DN752_12585).
- L-Glutamate <=> L-Glutamyl 5-phosphate. ATP + L-Glutamate <=> ADP + L-Glutamyl 5-phosphate (R00239, EC 2.7.2.11). Catalysed by glutamate 5-kinase: proB (DN752_03805), proB (DN752_19250).
- N-Acetyl-L-glutamate <=> N-Acetyl-L-glutamate 5-phosphate. ATP + N-Acetyl-L-glutamate <=> ADP + N-Acetyl-L-glutamate 5-phosphate (R02649, EC 2.7.2.8). Catalysed by acetylglutamate kinase: argB (DN752_02600).
- Uroporphyrinogen I <=> Coproporphyrinogen I. Uroporphyrinogen I <=> Coproporphyrinogen I + 4 CO2 (R04972, EC 4.1.1.37). Catalysed by uroporphyrinogen decarboxylase: hemE.
- Protoporphyrin <=> Magnesium protoporphyrin. ATP + Protoporphyrin + Magnesium cation + H2O <=> ADP + Orthophosphate + Magnesium protoporphyrin + 2 H+ (R03877, EC 6.6.1.1). Catalysed by magnesium chelatase subunit I: DN752_13945.
- Heme <=> Heme O. Heme + H2O + trans,trans-Farnesyl diphosphate <=> Heme O + Diphosphate (R07411, EC 2.5.1.141). Catalysed by heme o synthase: cyoE (DN752_16190).
- 3-Phospho-D-glycerate <=> 3-Phospho-D-glyceroyl phosphate. ATP + 3-Phospho-D-glycerate <=> ADP + 3-Phospho-D-glyceroyl phosphate (R01512, EC 2.7.2.3). Catalysed by phosphoglycerate kinase: pgk (DN752_08210).
- 3-Phospho-D-glycerate <=> 3-Phosphonooxypyruvate. 3-Phospho-D-glycerate + NAD+ <=> 3-Phosphonooxypyruvate + NADH + H+ (R01513, EC 1.1.1.95). Catalysed by D-3-phosphoglycerate dehydrogenase / 2-oxoglutarate reductase: DN752_07455, DN752_20235.
- L-Serine <=> Pyruvate. L-Serine <=> Pyruvate + Ammonia (R00220, EC 4.3.1.17, 4.3.1.19). Catalysed by L-serine dehydratase: sdaAA (DN752_09355), sdaAB (DN752_20505); threonine dehydratase: DN752_01570, DN752_11955.
- O-Phospho-L-serine <=> 3-Phosphonooxypyruvate. O-Phospho-L-serine + 2-Oxoglutarate <=> 3-Phosphonooxypyruvate + L-Glutamate (R04173, EC 2.6.1.52). Catalysed by phosphoserine aminotransferase: DN752_15005.
- L-Serine <=> L-Cysteine. L-Serine + Hydrogen sulfide <=> L-Cysteine + H2O (R00891, EC 4.2.1.22). Catalysed by cystathionine beta-synthase: DN752_06430.
- L-Serine <=> L-Cystathionine. L-Serine + L-Homocysteine <=> L-Cystathionine + H2O (R01290, EC 4.2.1.22). Catalysed by cystathionine beta-synthase: DN752_06430.
- L-Cystathionine <=> L-Cysteine. L-Cystathionine + H2O <=> L-Cysteine + Ammonia + 2-Oxobutanoate (R01001, EC 4.4.1.1). Catalysed by cystathionine gamma-lyase: DN752_16050.
- L-Homocysteine <=> L-Methionine. 5-Methyltetrahydrofolate + L-Homocysteine <=> Tetrahydrofolate + L-Methionine (R00946, EC 2.1.1.13). Catalysed by 5-methyltetrahydrofolate--homocysteine methyltransferase: DN752_23855, metH (DN752_23860).
- 2-(2'-Methylthio)ethylmalic acid <=> 3-(2'-Methylthio)ethylmalic acid (R08620, EC 4.2.1.170). Catalysed by 3-isopropylmalate/(R)-2-methylmalate dehydratase large subunit: leuC.
- 2-Oxo-5-methylthiopentanoic acid <=> Homomethionine. 2-Oxo-5-methylthiopentanoic acid + L-Amino acid <=> Homomethionine + 2-Oxo acid (R08622, EC 2.6.1.-). Catalysed by branched-chain amino acid aminotransferase: DN752_06615, DN752_14045, DN752_16655.
- L-Homocysteine <=> L-Methionine. 5-Methyltetrahydropteroyltri-L-glutamate + L-Homocysteine <=> Tetrahydropteroyltri-L-glutamate + L-Methionine (R04405, EC 2.1.1.14). Catalysed by 5-methyltetrahydropteroyltriglutamate--homocysteine methyltransferase: DN752_18885.
- D-Glycerate <=> 2-Phospho-D-glycerate. D-Glycerate + ATP <=> 2-Phospho-D-glycerate + ADP (R08572, EC 2.7.1.165). Catalysed by glycerate 2-kinase: DN752_03785.
- 2-Phospho-D-glycerate <=> Phosphoenolpyruvate. 2-Phospho-D-glycerate <=> Phosphoenolpyruvate + H2O (R00658, EC 4.2.1.11). Catalysed by enolase 1/2/3: DN752_07665.
- 2-Phospho-D-glycerate <=> 3-Phospho-D-glycerate (R01518, EC 5.4.2.12). Catalysed by 2,3-bisphosphoglycerate-independent phosphoglycerate mutase: DN752_10430.
- Ammonia <=> L-Glutamine. L-Glutamine + H2O <=> L-Glutamate + Ammonia (R00256, EC 6.3.5.5). Catalysed by carbamoyl-phosphate synthase large subunit: DN752_10180; carbamoyl-phosphate synthase small subunit: DN752_07670.
- L-Proline <=> (S)-1-Pyrroline-5-carboxylate. L-Proline + NAD+ <=> (S)-1-Pyrroline-5-carboxylate + NADH + H+ (R01248, EC 1.5.1.2). Catalysed by pyrroline-5-carboxylate reductase: proC (DN752_18395), DN752_19255.
- L-Proline <=> (S)-1-Pyrroline-5-carboxylate. L-Proline + NADP+ <=> (S)-1-Pyrroline-5-carboxylate + NADPH + H+ (R01251, EC 1.5.1.2). Catalysed by pyrroline-5-carboxylate reductase: proC, DN752_19255.
- L-Proline <=> (S)-1-Pyrroline-5-carboxylate. L-Proline + Quinone <=> (S)-1-Pyrroline-5-carboxylate + Hydroquinone (R01253, EC 1.5.5.2). Catalysed by proline dehydrogenase: DN752_07145.
- ATP + Glycerol <=> ADP + sn-Glycerol 3-phosphate (R00847, EC 2.7.1.30). Catalysed by glycerol kinase: glpK (DN752_14820).
- Links D-Glyceraldehyde and D-Glycerate. D-Glyceraldehyde + NAD+ + H2O <=> D-Glycerate + NADH + H+ (R01752, EC 1.2.1.3). Catalysed by aldehyde dehydrogenase (NAD+): DN752_13460.
- CDP-diacylglycerol <=> Phosphatidylserine. CDP-diacylglycerol + L-Serine <=> CMP + Phosphatidylserine (R01800, EC 2.7.8.8). Catalysed by CDP-diacylglycerol---serine O-phosphatidyltransferase: pssA (DN752_20470).
- Phosphatidylserine <=> Phosphatidylethanolamine. Phosphatidylserine <=> Phosphatidylethanolamine + CO2 (R02055, EC 4.1.1.65). Catalysed by phosphatidylserine decarboxylase: DN752_13635.
- Phosphatidate <=> CDP-diacylglycerol. CTP + Phosphatidate <=> Diphosphate + CDP-diacylglycerol (R01799, EC 2.7.7.41). Catalysed by phosphatidate cytidylyltransferase: DN752_13625.
- Phosphatidate <=> 1-Acyl-sn-glycerol 3-phosphate. Phosphatidate + CoA <=> 1-Acyl-sn-glycerol 3-phosphate + Acyl-CoA (R02241, EC 2.3.1.51). Catalysed by 1-acyl-sn-glycerol-3-phosphate acyltransferase: DN752_16680.
- Phosphatidylcholine <=> 1,2-Diacyl-sn-glycerol. Phosphatidylcholine + H2O <=> 1,2-Diacyl-sn-glycerol + Choline phosphate (R01312, EC 3.1.4.3). Catalysed by phospholipase C: DN752_10735.
- Phosphatidylethanolamine <=> 1,2-Diacyl-sn-glycerol. Phosphatidylethanolamine + H2O <=> 1,2-Diacyl-sn-glycerol + Ethanolamine phosphate (R02052, EC 3.1.4.3). Catalysed by phospholipase C: DN752_10735.
- ADP <=> ATP. ATP + NDP <=> ADP + Nucleoside triphosphate (R00331, EC 2.7.4.6). Catalysed by nucleoside-diphosphate kinase: DN752_10635.
- L-Ornithine <=> L-Glutamate 5-semialdehyde. L-Ornithine + 2-Oxoglutarate <=> L-Glutamate 5-semialdehyde + L-Glutamate (R00667, EC 2.6.1.13). Catalysed by ornithine--oxo-acid transaminase: rocD (DN752_09230).
- L-Glutamate 5-semialdehyde <=> L-Glutamyl 5-phosphate. L-Glutamate 5-semialdehyde + Orthophosphate + NADP+ <=> L-Glutamyl 5-phosphate + NADPH + H+ (R03313, EC 1.2.1.41). Catalysed by glutamate-5-semialdehyde dehydrogenase: DN752_19245.
- N-Acetyl-L-glutamate 5-semialdehyde <=> N-Acetyl-L-glutamate 5-phosphate. N-Acetyl-L-glutamate 5-semialdehyde + Orthophosphate + NADP+ <=> N-Acetyl-L-glutamate 5-phosphate + NADPH + H+ (R03443, EC 1.2.1.38). Catalysed by N-acetyl-gamma-glutamyl-phosphate reductase: DN752_02585.
- sn-Glycerol 3-phosphate <=> Glycerone phosphate. sn-Glycerol 3-phosphate + NAD+ <=> Glycerone phosphate + NADH + H+ (R00842, EC 1.1.1.94). Catalysed by glycerol-3-phosphate dehydrogenase (NAD(P)+): DN752_08130.
